C3R12 (sirno/niche_expansion_data): Glycerophospholipid metabolism (part 2 of 2)
Organism: an organism or community that the file does not name
212 reactions and 24 genes.
The model file names no subsystems; reactions are grouped by the subsystem or pathway that their identifiers have in BiGG, VMH, KEGG or MetaCyc, so a group may be only a fragment of its pathway.

107. Lysophospholipase L2 (2-acylglycerophosphotidate, n-C16:0), EC 3.1.1.5
   2-hexadecanoyl-sn-glycerol 3-phosphate + H2O => Glycerol 3-phosphate + 2 H+ + Hexadecanoate (n-C16:0)  (cytosol)
   Genes: SEED_fig_6666666_304729_peg_809

108. Lysophospholipase L2 (2-acylglycerophosphotidate, n-C16:1)
   2-hexadec-9-enoyl-sn-glycerol 3-phosphate + H2O => Glycerol 3-phosphate + 2 H+ + Hexadecenoate (n-C16:1)  (cytosol)
   Genes: SEED_fig_6666666_304729_peg_809

109. Lysophospholipase L2 (2-acylglycerophosphotidate, n-C18:0), EC 3.1.1.5
   2-octadecanoyl-sn-glycerol 3-phosphate + H2O => Glycerol 3-phosphate + 2 H+ + Octadecanoate (n-C18:0)  (cytosol)
   Genes: SEED_fig_6666666_304729_peg_809

110. Lysophospholipase L2 (2-acylglycerophosphotidate, n-C18:1)
   2-octadec-11-enoyl-sn-glycerol 3-phosphate + H2O => Glycerol 3-phosphate + 2 H+ + Octadecenoate (n-C18:1)  (cytosol)
   Genes: SEED_fig_6666666_304729_peg_809

111. Lysophospholipase L2 (2-acylglycerophosphoethanolamine, n-C12:0)
   2-Acyl-sn-glycero-3-phosphoethanolamine (n-C12:0) + H2O => Dodecanoate (n-C12:0) + Sn-Glycero-3-phosphoethanolamine + H+  (cytosol)
   Genes: SEED_fig_6666666_304729_peg_809

112. Glycerophosphodiester phosphodiesterase (Glycerophosphoethanolamine), EC 3.1.4.46
   Sn-Glycero-3-phosphoethanolamine + H2O => Ethanolamine + Glycerol 3-phosphate + H+  (cytosol)
   Genes: SEED_fig_6666666_304729_peg_1993

113. Lysophospholipase L2 (2-acylglycerophosphoethanolamine, n-C14:0)
   2-Acyl-sn-glycero-3-phosphoethanolamine (n-C14:0) + H2O => Sn-Glycero-3-phosphoethanolamine + H+ + Tetradecanoate (n-C14:0)  (cytosol)
   Genes: SEED_fig_6666666_304729_peg_809

114. Lysophospholipase L2 (2-acylglycerophosphoethanolamine, n-C14:1)
   2-Acyl-sn-glycero-3-phosphoethanolamine (n-C14:1) + H2O => Sn-Glycero-3-phosphoethanolamine + H+ + Tetradecenoate (n-C14:1)  (cytosol)
   Genes: SEED_fig_6666666_304729_peg_809

115. Lysophospholipase L2 (2-acylglycerophosphoethanolamine, n-C16:0), EC 3.1.1.5
   2-Acyl-sn-glycero-3-phosphoethanolamine (n-C16:0) + H2O => Sn-Glycero-3-phosphoethanolamine + H+ + Hexadecanoate (n-C16:0)  (cytosol)
   Genes: SEED_fig_6666666_304729_peg_809

116. Lysophospholipase L2 (2-acylglycerophosphoethanolamine, n-C16:1)
   2-Acyl-sn-glycero-3-phosphoethanolamine (n-C16:1) + H2O => Sn-Glycero-3-phosphoethanolamine + H+ + Hexadecenoate (n-C16:1)  (cytosol)
   Genes: SEED_fig_6666666_304729_peg_809

117. Lysophospholipase L2 (2-acylglycerophosphoethanolamine, n-C18:0), EC 3.1.1.5
   2-Acyl-sn-glycero-3-phosphoethanolamine (n-C18:0) + H2O => Sn-Glycero-3-phosphoethanolamine + H+ + Octadecanoate (n-C18:0)  (cytosol)
   Genes: SEED_fig_6666666_304729_peg_809

118. Lysophospholipase L2 (2-acylglycerophosphoethanolamine, n-C18:1)
   2-Acyl-sn-glycero-3-phosphoethanolamine (n-C18:1) + H2O => Sn-Glycero-3-phosphoethanolamine + H+ + Octadecenoate (n-C18:1)  (cytosol)
   Genes: SEED_fig_6666666_304729_peg_809

119. Lysophospholipase L2 (2-acylglycerophosphoglycerol, n-C12:0)
   2-Acyl-sn-glycero-3-phosphoglycerol (n-C12:0) + H2O => Dodecanoate (n-C12:0) + Glycerophosphoglycerol + H+  (cytosol)
   Genes: SEED_fig_6666666_304729_peg_809

120. Glycerophosphodiester phosphodiesterase (Glycerophosphoglycerol), EC 3.1.4.46
   Glycerophosphoglycerol + H2O => Glycerol + Glycerol 3-phosphate + H+  (cytosol)
   Genes: SEED_fig_6666666_304729_peg_1993

121. Lysophospholipase L2 (2-acylglycerophosphoglycerol, n-C14:0)
   2-Acyl-sn-glycero-3-phosphoglycerol (n-C14:0) + H2O => Glycerophosphoglycerol + H+ + Tetradecanoate (n-C14:0)  (cytosol)
   Genes: SEED_fig_6666666_304729_peg_809

122. Lysophospholipase L2 (2-acylglycerophosphoglycerol, n-C14:1)
   2-Acyl-sn-glycero-3-phosphoglycerol (n-C14:1) + H2O => Glycerophosphoglycerol + H+ + Tetradecenoate (n-C14:1)  (cytosol)
   Genes: SEED_fig_6666666_304729_peg_809

123. Lysophospholipase L2 (2-acylglycerophosphoglycerol, n-C16:0)
   2-Acyl-sn-glycero-3-phosphoglycerol (n-C16:0) + H2O => Glycerophosphoglycerol + H+ + Hexadecanoate (n-C16:0)  (cytosol)
   Genes: SEED_fig_6666666_304729_peg_809

124. Lysophospholipase L2 (2-acylglycerophosphoglycerol, n-C16:1)
   2-Acyl-sn-glycero-3-phosphoglycerol (n-C16:1) + H2O => Glycerophosphoglycerol + H+ + Hexadecenoate (n-C16:1)  (cytosol)
   Genes: SEED_fig_6666666_304729_peg_809

125. Lysophospholipase L2 (2-acylglycerophosphoglycerol, n-C18:0)
   2-Acyl-sn-glycero-3-phosphoglycerol (n-C18:0) + H2O => Glycerophosphoglycerol + H+ + Octadecanoate (n-C18:0)  (cytosol)
   Genes: SEED_fig_6666666_304729_peg_809

126. Lysophospholipase L2 (2-acylglycerophosphoglycerol, n-C18:1)
   2-Acyl-sn-glycero-3-phosphoglycerol (n-C18:1) + H2O => Glycerophosphoglycerol + H+ + Octadecenoate (n-C18:1)  (cytosol)
   Genes: SEED_fig_6666666_304729_peg_809

127. Phosphatidylglycerol phosphate phosphatase (periplasm, n-C14:0), EC 3.1.3.27
   H2O + Phosphatidylglycerophosphate (didodecanoyl, n-C12:0) => Phosphatidylglycerol (didodecanoyl, n-C12:0) + Phosphate  (periplasm)
   Genes: SEED_fig_6666666_304729_peg_2480 or SEED_fig_6666666_304729_peg_377

128. Cardiolipin synthase (periplasmic, n-C12:0)
   2 Phosphatidylglycerol (didodecanoyl, n-C12:0) <=> Cardiolipin (tetradodecanoyl, n-C12:0) + Glycerol  (periplasm)
   Genes: SEED_fig_6666666_304729_peg_2158 or SEED_fig_6666666_304729_peg_732

129. Cardiolipin hydrolase (periplasm, n-C12:0)
   Cardiolipin (tetradodecanoyl, n-C12:0) + H2O => H+ + 1,2-didodecanoyl-sn-glycerol 3-phosphate + Phosphatidylglycerol (didodecanoyl, n-C12:0)  (periplasm)

130. Phospholipase A1 (phosphatidate, n-C12:0) (periplasm), EC 3.1.1.32
   H2O + 1,2-didodecanoyl-sn-glycerol 3-phosphate => 2-dodecanoyl-sn-glycerol 3-phosphate + Dodecanoate (n-C12:0)  (periplasm)
   Genes: SEED_fig_6666666_304729_peg_1287

131. Phospholipase A2 (phosphatidate, n-C12:0) (periplasm), EC 3.1.1.4
   H2O + 1,2-didodecanoyl-sn-glycerol 3-phosphate => 1-dodecanoyl-sn-glycerol 3-phosphate + Dodecanoate (n-C12:0) + H+  (periplasm)
   Genes: SEED_fig_6666666_304729_peg_1287

132. Lysophospholipase L1 (2-acylglycerophosphotidate, n-C12:0) (periplasm), EC 3.1.1.5
   1-dodecanoyl-sn-glycerol 3-phosphate + H2O => Dodecanoate (n-C12:0) + Glycerol 3-phosphate + H+  (periplasm)
   Genes: SEED_fig_6666666_304729_peg_1064

133. Phospholipase A1 (phosphatidylglycerol, n-C12:0) (periplasm)
   H2O + Phosphatidylglycerol (didodecanoyl, n-C12:0) => 2-Acyl-sn-glycero-3-phosphoglycerol (n-C12:0) + Dodecanoate (n-C12:0) + H+  (periplasm)
   Genes: SEED_fig_6666666_304729_peg_1287

134. Phospholipase A2 (phosphatidylglycerol, n-C12:0) (periplasm)
   H2O + Phosphatidylglycerol (didodecanoyl, n-C12:0) => 1-Acyl-sn-glycero-3-phosphoglycerol (n-C12:0) + Dodecanoate (n-C12:0) + H+  (periplasm)
   Genes: SEED_fig_6666666_304729_peg_1287

135. Lysophospholipase L1 (2-acylglycerophosphoglycerol, n-C12:0) (periplasm)
   1-Acyl-sn-glycero-3-phosphoglycerol (n-C12:0) + H2O => Dodecanoate (n-C12:0) + Glycerophosphoglycerol + H+  (periplasm)
   Genes: SEED_fig_6666666_304729_peg_1064

136. Cardiolipin synthase (periplasmic, n-C14:0)
   2 Phosphatidylglycerol (ditetradecanoyl, n-C14:0) <=> Cardiolipin (tetratetradecanoyl, n-C14:0) + Glycerol  (periplasm)
   Genes: SEED_fig_6666666_304729_peg_2158 or SEED_fig_6666666_304729_peg_732

137. Cardiolipin hydrolase (periplasm, n-C14:0)
   Cardiolipin (tetratetradecanoyl, n-C14:0) + H2O => H+ + 1,2-ditetradecanoyl-sn-glycerol 3-phosphate + Phosphatidylglycerol (ditetradecanoyl, n-C14:0)  (periplasm)

138. Phospholipase A1 (phosphatidate, n-C14:0) (periplasm), EC 3.1.1.32
   H2O + 1,2-ditetradecanoyl-sn-glycerol 3-phosphate => 2-tetradecanoyl-sn-glycerol 3-phosphate + Tetradecanoate (n-C14:0)  (periplasm)
   Genes: SEED_fig_6666666_304729_peg_1287

139. Phospholipase A2 (phosphatidate, n-C14:0) (periplasm), EC 3.1.1.4
   H2O + 1,2-ditetradecanoyl-sn-glycerol 3-phosphate => 1-tetradecanoyl-sn-glycerol 3-phosphate + H+ + Tetradecanoate (n-C14:0)  (periplasm)
   Genes: SEED_fig_6666666_304729_peg_1287

140. Lysophospholipase L1 (2-acylglycerophosphotidate, n-C14:0) (periplasm), EC 3.1.1.5
   1-tetradecanoyl-sn-glycerol 3-phosphate + H2O => Glycerol 3-phosphate + H+ + Tetradecanoate (n-C14:0)  (periplasm)
   Genes: SEED_fig_6666666_304729_peg_1064

141. Phospholipase A1 (phosphatidylglycerol, n-C14:0) (periplasm)
   H2O + Phosphatidylglycerol (ditetradecanoyl, n-C14:0) => 2-Acyl-sn-glycero-3-phosphoglycerol (n-C14:0) + H+ + Tetradecanoate (n-C14:0)  (periplasm)
   Genes: SEED_fig_6666666_304729_peg_1287

142. Phospholipase A2 (phosphatidylglycerol, n-C14:0) (periplasm)
   H2O + Phosphatidylglycerol (ditetradecanoyl, n-C14:0) => 1-Acyl-sn-glycero-3-phosphoglycerol (n-C14:0) + H+ + Tetradecanoate (n-C14:0)  (periplasm)
   Genes: SEED_fig_6666666_304729_peg_1287

143. Lysophospholipase L1 (2-acylglycerophosphoglycerol, n-C14:0) (periplasm)
   1-Acyl-sn-glycero-3-phosphoglycerol (n-C14:0) + H2O => Glycerophosphoglycerol + H+ + Tetradecanoate (n-C14:0)  (periplasm)
   Genes: SEED_fig_6666666_304729_peg_1064

144. Cardiolipin synthase (periplasmic, n-C14:1)
   2 Phosphatidylglycerol (ditetradec-7-enoyl, n-C14:1) <=> Cardiolipin (tetratetradec-7-enoyl, n-C14:1) + Glycerol  (periplasm)
   Genes: SEED_fig_6666666_304729_peg_2158 or SEED_fig_6666666_304729_peg_732

145. Cardiolipin hydrolase (periplasm, n-C14:1)
   Cardiolipin (tetratetradec-7-enoyl, n-C14:1) + H2O => H+ + 1,2-ditetradec-7-enoyl-sn-glycerol 3-phosphate + Phosphatidylglycerol (ditetradec-7-enoyl, n-C14:1)  (periplasm)

146. Phospholipase A1 (phosphatidate, n-C14:1) (periplasm), EC 3.1.1.32
   H2O + 1,2-ditetradec-7-enoyl-sn-glycerol 3-phosphate => 2-tetradec-7-enoyl-sn-glycerol 3-phosphate + Tetradecenoate (n-C14:1)  (periplasm)
   Genes: SEED_fig_6666666_304729_peg_1287

147. Phospholipase A2 (phosphatidate, n-C14:1) (periplasm), EC 3.1.1.4
   H2O + 1,2-ditetradec-7-enoyl-sn-glycerol 3-phosphate => 1-tetradec-7-enoyl-sn-glycerol 3-phosphate + H+ + Tetradecenoate (n-C14:1)  (periplasm)
   Genes: SEED_fig_6666666_304729_peg_1287

148. Lysophospholipase L1 (2-acylglycerophosphotidate, n-C14:1) (periplasm), EC 3.1.1.5
   1-tetradec-7-enoyl-sn-glycerol 3-phosphate + H2O => Glycerol 3-phosphate + H+ + Tetradecenoate (n-C14:1)  (periplasm)
   Genes: SEED_fig_6666666_304729_peg_1064

149. Phospholipase A1 (phosphatidylglycerol, n-C14:1) (periplasm)
   H2O + Phosphatidylglycerol (ditetradec-7-enoyl, n-C14:1) => 2-Acyl-sn-glycero-3-phosphoglycerol (n-C14:1) + H+ + Tetradecenoate (n-C14:1)  (periplasm)
   Genes: SEED_fig_6666666_304729_peg_1287

150. Phospholipase A2 (phosphatidylglycerol, n-C14:1) (periplasm)
   H2O + Phosphatidylglycerol (ditetradec-7-enoyl, n-C14:1) => 1-Acyl-sn-glycero-3-phosphoglycerol (n-C14:1) + H+ + Tetradecenoate (n-C14:1)  (periplasm)
   Genes: SEED_fig_6666666_304729_peg_1287

151. Lysophospholipase L1 (2-acylglycerophosphoglycerol, n-C14:1) (periplasm)
   1-Acyl-sn-glycero-3-phosphoglycerol (n-C14:1) + H2O => Glycerophosphoglycerol + H+ + Tetradecenoate (n-C14:1)  (periplasm)
   Genes: SEED_fig_6666666_304729_peg_1064

152. Cardiolipin synthase (periplasmic, n-C16:0)
   2 Phosphatidylglycerol (dihexadecanoyl, n-C16:0) <=> Cardiolipin (tetrahexadecanoyl, n-C16:0) + Glycerol  (periplasm)
   Genes: SEED_fig_6666666_304729_peg_2158 or SEED_fig_6666666_304729_peg_732

153. Cardiolipin hydrolase (periplasm, n-C16:0)
   Cardiolipin (tetrahexadecanoyl, n-C16:0) + H2O => H+ + 1,2-dihexadecanoyl-sn-glycerol 3-phosphate + Phosphatidylglycerol (dihexadecanoyl, n-C16:0)  (periplasm)

154. Phospholipase A1 (phosphatidate, n-C16:0) (periplasm), EC 3.1.1.32
   H2O + 1,2-dihexadecanoyl-sn-glycerol 3-phosphate => 2-hexadecanoyl-sn-glycerol 3-phosphate + Hexadecanoate (n-C16:0)  (periplasm)
   Genes: SEED_fig_6666666_304729_peg_1287

155. Phospholipase A2 (phosphatidate, n-C16:0) (periplasm), EC 3.1.1.4
   H2O + 1,2-dihexadecanoyl-sn-glycerol 3-phosphate => 1-hexadecanoyl-sn-glycerol 3-phosphate + H+ + Hexadecanoate (n-C16:0)  (periplasm)
   Genes: SEED_fig_6666666_304729_peg_1287

156. Lysophospholipase L1 (2-acylglycerophosphotidate, n-C16:0) (periplasm), EC 3.1.1.5
   1-hexadecanoyl-sn-glycerol 3-phosphate + H2O => Glycerol 3-phosphate + H+ + Hexadecanoate (n-C16:0)  (periplasm)
   Genes: SEED_fig_6666666_304729_peg_1064

157. Phospholipase A1 (phosphatidylglycerol, n-C16:0) (periplasm)
   H2O + Phosphatidylglycerol (dihexadecanoyl, n-C16:0) => 2-Acyl-sn-glycero-3-phosphoglycerol (n-C16:0) + H+ + Hexadecanoate (n-C16:0)  (periplasm)
   Genes: SEED_fig_6666666_304729_peg_1287

158. Phospholipase A2 (phosphatidylglycerol, n-C16:0) (periplasm)
   H2O + Phosphatidylglycerol (dihexadecanoyl, n-C16:0) => 1-Acyl-sn-glycero-3-phosphoglycerol (n-C16:0) + H+ + Hexadecanoate (n-C16:0)  (periplasm)
   Genes: SEED_fig_6666666_304729_peg_1287

159. Lysophospholipase L1 (2-acylglycerophosphoglycerol, n-C16:0) (periplasm)
   1-Acyl-sn-glycero-3-phosphoglycerol (n-C16:0) + H2O => Glycerophosphoglycerol + H+ + Hexadecanoate (n-C16:0)  (periplasm)
   Genes: SEED_fig_6666666_304729_peg_1064

160. Cardiolipin synthase (periplasmic, n-C16:1)
   2 Phosphatidylglycerol (dihexadec-9-enoyl, n-C16:1) <=> Cardiolipin (tetrahexadec-9-enoyl, n-C16:1) + Glycerol  (periplasm)
   Genes: SEED_fig_6666666_304729_peg_2158 or SEED_fig_6666666_304729_peg_732

161. Cardiolipin hydrolase (periplasm, n-C16:1)
   Cardiolipin (tetrahexadec-9-enoyl, n-C16:1) + H2O => H+ + 1,2-dihexadec-9-enoyl-sn-glycerol 3-phosphate + Phosphatidylglycerol (dihexadec-9-enoyl, n-C16:1)  (periplasm)

162. Phosphatidate phosphatase (periplasmic, n-C16:1)
   H2O + 1,2-dihexadec-9-enoyl-sn-glycerol 3-phosphate => 1,2-Diacyl-sn-glycerol (dihexadec-9-enoyl, n-C16:1) + Phosphate  (periplasm)
   Genes: SEED_fig_6666666_304729_peg_2480

163. Phospholipase A1 (phosphatidate, n-C16:1) (periplasm)
   H2O + 1,2-dihexadec-9-enoyl-sn-glycerol 3-phosphate => 2-hexadec-9-enoyl-sn-glycerol 3-phosphate + Hexadecenoate (n-C16:1)  (periplasm)
   Genes: SEED_fig_6666666_304729_peg_1287

164. Phospholipase A2 (phosphatidate, n-C16:1) (periplasm)
   H2O + 1,2-dihexadec-9-enoyl-sn-glycerol 3-phosphate => 1-hexadec-9-enoyl-sn-glycerol 3-phosphate + H+ + Hexadecenoate (n-C16:1)  (periplasm)
   Genes: SEED_fig_6666666_304729_peg_1287

165. Lysophospholipase L1 (2-acylglycerophosphotidate, n-C16:1) (periplasm)
   1-hexadec-9-enoyl-sn-glycerol 3-phosphate + H2O => Glycerol 3-phosphate + H+ + Hexadecenoate (n-C16:1)  (periplasm)
   Genes: SEED_fig_6666666_304729_peg_1064

166. Phospholipase A1 (phosphatidylglycerol, n-C16:1) (periplasm)
   H2O + Phosphatidylglycerol (dihexadec-9-enoyl, n-C16:1) => 2-Acyl-sn-glycero-3-phosphoglycerol (n-C16:1) + H+ + Hexadecenoate (n-C16:1)  (periplasm)
   Genes: SEED_fig_6666666_304729_peg_1287

167. Phospholipase A2 (phosphatidylglycerol, n-C16:1) (periplasm)
   H2O + Phosphatidylglycerol (dihexadec-9-enoyl, n-C16:1) => 1-Acyl-sn-glycero-3-phosphoglycerol (n-C16:1) + H+ + Hexadecenoate (n-C16:1)  (periplasm)
   Genes: SEED_fig_6666666_304729_peg_1287

168. Lysophospholipase L1 (2-acylglycerophosphoglycerol, n-C16:1) (periplasm)
   1-Acyl-sn-glycero-3-phosphoglycerol (n-C16:1) + H2O => Glycerophosphoglycerol + H+ + Hexadecenoate (n-C16:1)  (periplasm)
   Genes: SEED_fig_6666666_304729_peg_1064

169. Cardiolipin synthase (periplasmic, n-C18:0)
   2 Phosphatidylglycerol (dioctadecanoyl, n-C18:0) <=> Cardiolipin (tetraoctadecanoyl, n-C18:0) + Glycerol  (periplasm)
   Genes: SEED_fig_6666666_304729_peg_2158 or SEED_fig_6666666_304729_peg_732

170. Cardiolipin hydrolase (periplasm, n-C18:0)
   Cardiolipin (tetraoctadecanoyl, n-C18:0) + H2O => H+ + 1,2-dioctadecanoyl-sn-glycerol 3-phosphate + Phosphatidylglycerol (dioctadecanoyl, n-C18:0)  (periplasm)

171. Phospholipase A1 (phosphatidate, n-C18:0) (periplasm), EC 3.1.1.32
   H2O + 1,2-dioctadecanoyl-sn-glycerol 3-phosphate => 2-octadecanoyl-sn-glycerol 3-phosphate + Octadecanoate (n-C18:0)  (periplasm)
   Genes: SEED_fig_6666666_304729_peg_1287

172. Phospholipase A2 (phosphatidate, n-C18:0) (periplasm), EC 3.1.1.4
   H2O + 1,2-dioctadecanoyl-sn-glycerol 3-phosphate => 1-octadecanoyl-sn-glycerol 3-phosphate + H+ + Octadecanoate (n-C18:0)  (periplasm)
   Genes: SEED_fig_6666666_304729_peg_1287

173. Lysophospholipase L1 (2-acylglycerophosphotidate, n-C18:0) (periplasm), EC 3.1.1.5
   1-octadecanoyl-sn-glycerol 3-phosphate + H2O => Glycerol 3-phosphate + H+ + Octadecanoate (n-C18:0)  (periplasm)
   Genes: SEED_fig_6666666_304729_peg_1064

174. Phospholipase A1 (phosphatidylglycerol, n-C18:0) (periplasm)
   H2O + Phosphatidylglycerol (dioctadecanoyl, n-C18:0) => 2-Acyl-sn-glycero-3-phosphoglycerol (n-C18:0) + H+ + Octadecanoate (n-C18:0)  (periplasm)
   Genes: SEED_fig_6666666_304729_peg_1287

175. Phospholipase A2 (phosphatidylglycerol, n-C18:0) (periplasm)
   H2O + Phosphatidylglycerol (dioctadecanoyl, n-C18:0) => 1-Acyl-sn-glycero-3-phosphoglycerol (n-C18:0) + H+ + Octadecanoate (n-C18:0)  (periplasm)
   Genes: SEED_fig_6666666_304729_peg_1287

176. Lysophospholipase L1 (2-acylglycerophosphoglycerol, n-C18:0) (periplasm)
   1-Acyl-sn-glycero-3-phosphoglycerol (n-C18:0) + H2O => Glycerophosphoglycerol + H+ + Octadecanoate (n-C18:0)  (periplasm)
   Genes: SEED_fig_6666666_304729_peg_1064

177. Cardiolipin synthase (periplasmic, n-C18:1)
   2 Phosphatidylglycerol (dioctadec-11-enoyl, n-C18:1) <=> Cardiolipin (tetraoctadec-11-enoyl, n-C18:1) + Glycerol  (periplasm)
   Genes: SEED_fig_6666666_304729_peg_2158 or SEED_fig_6666666_304729_peg_732

178. Cardiolipin hydrolase (periplasm, n-C18:1)
   Cardiolipin (tetraoctadec-11-enoyl, n-C18:1) + H2O => H+ + 1,2-dioctadec-11-enoyl-sn-glycerol 3-phosphate + Phosphatidylglycerol (dioctadec-11-enoyl, n-C18:1)  (periplasm)

179. Phosphatidate phosphatase (periplasmic, n-C18:1)
   H2O + 1,2-dioctadec-11-enoyl-sn-glycerol 3-phosphate => 1,2-Diacyl-sn-glycerol (dioctadec-11-enoyl, n-C18:1) + Phosphate  (periplasm)
   Genes: SEED_fig_6666666_304729_peg_2480

180. Phospholipase A1 (phosphatidate, n-C18:1) (periplasm)
   H2O + 1,2-dioctadec-11-enoyl-sn-glycerol 3-phosphate => 2-octadec-11-enoyl-sn-glycerol 3-phosphate + Octadecenoate (n-C18:1)  (periplasm)
   Genes: SEED_fig_6666666_304729_peg_1287

181. Phospholipase A2 (phosphatidate, n-C18:1) (periplasm)
   H2O + 1,2-dioctadec-11-enoyl-sn-glycerol 3-phosphate => 1-octadec-11-enoyl-sn-glycerol 3-phosphate + H+ + Octadecenoate (n-C18:1)  (periplasm)
   Genes: SEED_fig_6666666_304729_peg_1287

182. Lysophospholipase L1 (2-acylglycerophosphotidate, n-C18:1) (periplasm)
   1-octadec-11-enoyl-sn-glycerol 3-phosphate + H2O => Glycerol 3-phosphate + H+ + Octadecenoate (n-C18:1)  (periplasm)
   Genes: SEED_fig_6666666_304729_peg_1064

183. Phospholipase A1 (phosphatidylglycerol, n-C18:1) (periplasm)
   H2O + Phosphatidylglycerol (dioctadec-11-enoyl, n-C18:1) => 2-Acyl-sn-glycero-3-phosphoglycerol (n-C18:1) + H+ + Octadecenoate (n-C18:1)  (periplasm)
   Genes: SEED_fig_6666666_304729_peg_1287

184. Phospholipase A2 (phosphatidylglycerol, n-C18:1) (periplasm)
   H2O + Phosphatidylglycerol (dioctadec-11-enoyl, n-C18:1) => 1-Acyl-sn-glycero-3-phosphoglycerol (n-C18:1) + H+ + Octadecenoate (n-C18:1)  (periplasm)
   Genes: SEED_fig_6666666_304729_peg_1287

185. Lysophospholipase L1 (2-acylglycerophosphoglycerol, n-C18:1) (periplasm)
   1-Acyl-sn-glycero-3-phosphoglycerol (n-C18:1) + H2O => Glycerophosphoglycerol + H+ + Octadecenoate (n-C18:1)  (periplasm)
   Genes: SEED_fig_6666666_304729_peg_1064

186. Phosphatidylglycerol phosphate phosphatase (periplasm, n-C14:0)
   H2O + Phosphatidylglycerophosphate (ditetradecanoyl, n-C14:0) => Phosphatidylglycerol (ditetradecanoyl, n-C14:0) + Phosphate  (periplasm)
   Genes: SEED_fig_6666666_304729_peg_2480 or SEED_fig_6666666_304729_peg_377

187. Phosphatidylglycerol phosphate phosphatase (periplasm, n-C14:1)
   H2O + Phosphatidylglycerophosphate (ditetradec-7-enoyl, n-C14:1) => Phosphatidylglycerol (ditetradec-7-enoyl, n-C14:1) + Phosphate  (periplasm)
   Genes: SEED_fig_6666666_304729_peg_2480 or SEED_fig_6666666_304729_peg_377

188. Phosphatidylglycerol phosphate phosphatase (periplasm, n-C16:0), EC 3.1.3.27
   H2O + Phosphatidylglycerophosphate (dihexadecanoyl, n-C16:0) => Phosphatidylglycerol (dihexadecanoyl, n-C16:0) + Phosphate  (periplasm)
   Genes: SEED_fig_6666666_304729_peg_2480 or SEED_fig_6666666_304729_peg_377

189. Phosphatidylglycerol phosphate phosphatase (periplasm, n-C16:1), EC 3.1.3.27
   H2O + Phosphatidylglycerophosphate (dihexadec-9-enoyl, n-C16:1) => Phosphatidylglycerol (dihexadec-9-enoyl, n-C16:1) + Phosphate  (periplasm)
   Genes: SEED_fig_6666666_304729_peg_2480 or SEED_fig_6666666_304729_peg_377

190. Phosphatidylglycerol phosphate phosphatase (periplasm, n-C18:0), EC 3.1.3.27
   H2O + Phosphatidylglycerophosphate (dioctadecanoyl, n-C18:0) => Phosphatidylglycerol (dioctadecanoyl, n-C18:0) + Phosphate  (periplasm)
   Genes: SEED_fig_6666666_304729_peg_2480 or SEED_fig_6666666_304729_peg_377

191. Phosphatidylglycerol phosphate phosphatase (periplasm, n-C18:1), EC 3.1.3.27
   H2O + Phosphatidylglycerophosphate (dioctadec-11-enoyl, n-C18:1) => Phosphatidylglycerol (dioctadec-11-enoyl, n-C18:1) + Phosphate  (periplasm)
   Genes: SEED_fig_6666666_304729_peg_2480 or SEED_fig_6666666_304729_peg_377

192. Phospholipase A1 (phosphatidylethanolamine, n-C12:0) (periplasm)
   H2O + Phosphatidylethanolamine (didodecanoyl, n-C12:0) => 2-Acyl-sn-glycero-3-phosphoethanolamine (n-C12:0) + Dodecanoate (n-C12:0) + H+  (periplasm)
   Genes: SEED_fig_6666666_304729_peg_1287

193. Phospholipase A1 (phosphatidylethanolamine, n-C14:0) (periplasm)
   H2O + Phosphatidylethanolamine (ditetradecanoyl, n-C14:0) => 2-Acyl-sn-glycero-3-phosphoethanolamine (n-C14:0) + H+ + Tetradecanoate (n-C14:0)  (periplasm)
   Genes: SEED_fig_6666666_304729_peg_1287

194. Phospholipase A1 (phosphatidylethanolamine, n-C14:1) (periplasm)
   H2O + Phosphatidylethanolamine (ditetradec-7-enoyl, n-C14:1) => 2-Acyl-sn-glycero-3-phosphoethanolamine (n-C14:1) + H+ + Tetradecenoate (n-C14:1)  (periplasm)
   Genes: SEED_fig_6666666_304729_peg_1287

195. Phospholipase A1 (phosphatidylethanolamine, n-C16:0) (periplasm), EC 3.1.1.32
   H2O + Phosphatidylethanolamine (dihexadecanoyl, n-C16:0) => 2-Acyl-sn-glycero-3-phosphoethanolamine (n-C16:0) + H+ + Hexadecanoate (n-C16:0)  (periplasm)
   Genes: SEED_fig_6666666_304729_peg_1287

196. Phospholipase A1 (phosphatidylethanolamine, n-C16:1) (periplasm)
   H2O + Phosphatidylethanolamine (dihexadec-9enoyl, n-C16:1) => 2-Acyl-sn-glycero-3-phosphoethanolamine (n-C16:1) + H+ + Hexadecenoate (n-C16:1)  (periplasm)
   Genes: SEED_fig_6666666_304729_peg_1287

197. Phospholipase A1 (phosphatidylethanolamine, n-C18:0) (periplasm), EC 3.1.1.32
   H2O + Phosphatidylethanolamine (dioctadecanoyl, n-C18:0) => 2-Acyl-sn-glycero-3-phosphoethanolamine (n-C18:0) + H+ + Octadecanoate (n-C18:0)  (periplasm)
   Genes: SEED_fig_6666666_304729_peg_1287

198. Phospholipase A1 (phosphatidylethanolamine, n-C18:1) (periplasm)
   H2O + Phosphatidylethanolamine (dioctadec-11-enoyl, n-C18:1) => 2-Acyl-sn-glycero-3-phosphoethanolamine (n-C18:1) + H+ + Octadecenoate (n-C18:1)  (periplasm)
   Genes: SEED_fig_6666666_304729_peg_1287

199. Phospholipase A2 (phosphatidylethanolamine, n-C12:0) (periplasm)
   H2O + Phosphatidylethanolamine (didodecanoyl, n-C12:0) => 1-Acyl-sn-glycero-3-phosphoethanolamine (n-C12:0) + Dodecanoate (n-C12:0) + H+  (periplasm)
   Genes: SEED_fig_6666666_304729_peg_1287

200. Lysophospholipase L1 (2-acylglycerophosphoethanolamine, n-C12:0) (periplasm)
   1-Acyl-sn-glycero-3-phosphoethanolamine (n-C12:0) + H2O => Dodecanoate (n-C12:0) + Sn-Glycero-3-phosphoethanolamine + H+  (periplasm)
   Genes: SEED_fig_6666666_304729_peg_1064

201. Phospholipase A2 (phosphatidylethanolamine, n-C14:0) (periplasm)
   H2O + Phosphatidylethanolamine (ditetradecanoyl, n-C14:0) => 1-Acyl-sn-glycero-3-phosphoethanolamine (n-C14:0) + H+ + Tetradecanoate (n-C14:0)  (periplasm)
   Genes: SEED_fig_6666666_304729_peg_1287

202. Lysophospholipase L1 (2-acylglycerophosphoethanolamine, n-C14:0) (periplasm)
   1-Acyl-sn-glycero-3-phosphoethanolamine (n-C14:0) + H2O => Sn-Glycero-3-phosphoethanolamine + H+ + Tetradecanoate (n-C14:0)  (periplasm)
   Genes: SEED_fig_6666666_304729_peg_1064

203. Phospholipase A2 (phosphatidylethanolamine, n-C14:1) (periplasm)
   H2O + Phosphatidylethanolamine (ditetradec-7-enoyl, n-C14:1) => 1-Acyl-sn-glycero-3-phosphoethanolamine (n-C14:1) + H+ + Tetradecenoate (n-C14:1)  (periplasm)
   Genes: SEED_fig_6666666_304729_peg_1287

204. Lysophospholipase L1 (2-acylglycerophosphoethanolamine, n-C14:1) (periplasm)
   1-Acyl-sn-glycero-3-phosphoethanolamine (n-C14:1) + H2O => Sn-Glycero-3-phosphoethanolamine + H+ + Tetradecenoate (n-C14:1)  (periplasm)
   Genes: SEED_fig_6666666_304729_peg_1064

205. Phospholipase A2 (phosphatidylethanolamine, n-C16:0) (periplasm)
   H2O + Phosphatidylethanolamine (dihexadecanoyl, n-C16:0) => 1-Acyl-sn-glycero-3-phosphoethanolamine (n-C16:0) + H+ + Hexadecanoate (n-C16:0)  (periplasm)
   Genes: SEED_fig_6666666_304729_peg_1287

206. Lysophospholipase L1 (2-acylglycerophosphoethanolamine, n-C16:0) (periplasm)
   1-Acyl-sn-glycero-3-phosphoethanolamine (n-C16:0) + H2O => Sn-Glycero-3-phosphoethanolamine + H+ + Hexadecanoate (n-C16:0)  (periplasm)
   Genes: SEED_fig_6666666_304729_peg_1064

207. Phospholipase A2 (phosphatidylethanolamine, n-C16:1) (periplasm)
   H2O + Phosphatidylethanolamine (dihexadec-9enoyl, n-C16:1) => 1-Acyl-sn-glycero-3-phosphoethanolamine (n-C16:1) + H+ + Hexadecenoate (n-C16:1)  (periplasm)
   Genes: SEED_fig_6666666_304729_peg_1287

208. Lysophospholipase L1 (2-acylglycerophosphoethanolamine, n-C16:1) (periplasm)
   1-Acyl-sn-glycero-3-phosphoethanolamine (n-C16:1) + H2O => Sn-Glycero-3-phosphoethanolamine + H+ + Hexadecenoate (n-C16:1)  (periplasm)
   Genes: SEED_fig_6666666_304729_peg_1064

209. Phospholipase A2 (phosphatidylethanolamine, n-C18:0) (periplasm)
   H2O + Phosphatidylethanolamine (dioctadecanoyl, n-C18:0) => 1-Acyl-sn-glycero-3-phosphoethanolamine (n-C18:0) + H+ + Octadecanoate (n-C18:0)  (periplasm)
   Genes: SEED_fig_6666666_304729_peg_1287

210. Lysophospholipase L1 (2-acylglycerophosphoethanolamine, n-C18:0) (periplasm)
   1-Acyl-sn-glycero-3-phosphoethanolamine (n-C18:0) + H2O => Sn-Glycero-3-phosphoethanolamine + H+ + Octadecanoate (n-C18:0)  (periplasm)
   Genes: SEED_fig_6666666_304729_peg_1064

211. Phospholipase A2 (phosphatidylethanolamine, n-C18:1) (periplasm)
   H2O + Phosphatidylethanolamine (dioctadec-11-enoyl, n-C18:1) => 1-Acyl-sn-glycero-3-phosphoethanolamine (n-C18:1) + H+ + Octadecenoate (n-C18:1)  (periplasm)
   Genes: SEED_fig_6666666_304729_peg_1287

212. Lysophospholipase L1 (2-acylglycerophosphoethanolamine, n-C18:1) (periplasm)
   1-Acyl-sn-glycero-3-phosphoethanolamine (n-C18:1) + H2O => Sn-Glycero-3-phosphoethanolamine + H+ + Octadecenoate (n-C18:1)  (periplasm)
   Genes: SEED_fig_6666666_304729_peg_1064